2702.181 (emmamglass/Gardnerella_Pangenome): Pyruvate metabolism
Organism: Gardnerella vaginalis
4 reactions and 4 genes.
The model file names no subsystems; reactions are grouped by the subsystem or pathway that their identifiers have in BiGG, VMH, KEGG or MetaCyc, so a group may be only a fragment of its pathway.
Identifiers like hde:HDEF_2129 are KEGG genes, often of other species, which seem to stand in for this genome's matching genes.

reaction | equation | compartment | EC | gene rule | PMID
Glyoxalase Ii | (R)-S-Lactoylglutathione + H2O <=> GSH + D-Lactate + H+ | cytosol | 3.1.2.6 | hde:HDEF_2129 | -
NTP:pyruvate O2-phosphotransferase | NTP + Pyruvate <=> NDP + Phosphoenolpyruvate + H+ | cytosol | 2.7.1.40 | gva:HMPREF0424_0607 | -
Phosphoenolpyruvate Carboxylase | H2O + CO2 + Phosphoenolpyruvate <=> Phosphate + Oxaloacetate + H+ | cytosol | 4.1.1.31 | gva:HMPREF0424_0018 | -
Pyruvate Formate Lyase | CoA + Pyruvate <=> Acetyl-CoA + Formate | cytosol | 2.3.1.54 | gva:HMPREF0424_0886 | -

Genes: hde:HDEF_2129, gva:HMPREF0424_0018, gva:HMPREF0424_0607, gva:HMPREF0424_0886